Naphthalene degradation in an organism or community that the file does not name
Subsystem of iCTH775 (maranasgroup/iCTH669), a genome-scale metabolic model of an organism or community that the file does not name. It holds 6 reactions and 4 genes.
The model file names no subsystems; reactions are grouped by the subsystem or pathway that their identifiers have in BiGG, VMH, KEGG or MetaCyc, so a group may be only a fragment of its pathway.

1. Naphthyl-2-hydroxymethylsuccinyl-CoA hydratase (NHMSCOAH), EC 4.2.1.-
   Naphthyl-2-methylene-succinyl-CoA + H2O_c <=> Naphthyl-2-hydroxymethyl-succinyl CoA  (cytosol)
   Genes: CLO1313_RS15230_CDS_1 [CLO1313_RS15230] or CLO1313_RS01215_CDS_1 [CLO1313_RS01215] or CLO1313_RS14765_CDS_1 [CLO1313_RS14765]

2. 2-hydroxy-3-methylbenzalpyruvate hydratase-aldolase (HMBPAL), EC 4.2.1.-
   2-Hydroxy-3-methylbenzalpyruvate + H2O_c => 3-Methylsalicylaldehyde + Pyruvate_c  (cytosol)
   Genes: CLO1313_RS15230_CDS_1 [CLO1313_RS15230] or CLO1313_RS01215_CDS_1 [CLO1313_RS01215] or CLO1313_RS14765_CDS_1 [CLO1313_RS14765]

3. 1-hydroxymethylnaphthalene:NAD+ oxidoreductase (HMNOR), EC 1.1.1.1
   1-Naphthalenemethanol + NAD_c <=> 1-Naphthaldehyde + H plus c + NADH_c  (cytosol)
   Genes: GenBank_iron__containing_alcohol_dehydrogenase

4. (2-naphthyl)methanol:NAD+ oxidoreductase (NMOR), EC 1.1.1.1
   (2-Naphthyl)methanol + NAD_c <=> 2-Naphthaldehyde + H plus c + NADH_c  (cytosol)
   Genes: GenBank_iron__containing_alcohol_dehydrogenase

5. 2-hydroxy-3-carboxy-benzalpyruvate hydratase-aldolase (HCBPHAL), EC 4.2.1.-
   2-Hydroxy-3-carboxybenzalpyruvate + H2O_c => 3-Formylsalicylic acid + Pyruvate_c  (cytosol)
   Genes: CLO1313_RS15230_CDS_1 [CLO1313_RS15230] or CLO1313_RS01215_CDS_1 [CLO1313_RS01215] or CLO1313_RS14765_CDS_1 [CLO1313_RS14765]

6. 2-hydroxy-4-hydroxymethylbenzalpyruvate hydratase-aldolase (HOMBPAL), EC 4.2.1.-
   2-Hydroxy-4-hydroxymethylbenzalpyruvate + H2O_c => 4-Hydroxymethylsalicylaldehyde + Pyruvate_c  (cytosol)
   Genes: CLO1313_RS15230_CDS_1 [CLO1313_RS15230] or CLO1313_RS01215_CDS_1 [CLO1313_RS01215] or CLO1313_RS14765_CDS_1 [CLO1313_RS14765]